Beta-alanine metabolism in Escherichia coli FRIK1997
Subsystem of AGORA2 Escherichia coli FRIK1997, a genome-scale metabolic model of Escherichia coli FRIK1997, version 2.01. It holds 8 reactions and 18 genes.

1. Aminobutyraldehyde Dehydrogenase, EC 1.2.1.-, 1.2.1.19, 1.2.1.3
   4-Aminobutanal + H2O + NAD+ → 4-Aminobutanoate + 2 H+ + NADH  (cytosol)
   Genes: (WP_001301920.1 or WP_000115947.1 or WP_001075665.1 or WP_000048659.1 or WP_000153502.1) or BC48_RS11465 or (BC48_RS23295 or WP_000799956.1) or BC48_RS11330
   Rhea 19108; KEGG R02549; MetaNetX MNXR95191

2. 4-Aminobutyraldehyde:nad[c]+ oxidoreductase, EC 1.2.1.3
   4-Aminobutanal + H2O + NADP+ ⇌ 4-Aminobutanoate + 2 H+ + NADPH  (cytosol)
   Genes: WP_000115947.1 or WP_001075665.1 or WP_001301920.1 or WP_000153502.1 or WP_000048659.1
   MetaNetX MNXR14923

3. Aspartate 1-Decarboxylase, EC 4.1.1.11, 4.1.1.15
   L-aspartate + H+ → beta-alanine + CO2  (cytosol)
   Genes: 1005480.3.259.peg
   Rhea 19500; KEGG R00489; MetaNetX MNXR96077

4. beta-Alanyl-N(pai)-methyl-L-histidine hydrolase
   Anserine + H2O ⇌ 3-Methylhistidine + beta-alanine  (cytosol)
   Genes: WP_000444585.1

5. N-(D-1-carboxyethyl)-beta-alanine:NAD+ oxidoreductase(beta-alanine-forming)
   beta-Alanopine + H2O + NAD+ ⇌ beta-alanine + H+ + NADH + Pyruvate  (cytosol)
   Genes: BC48_RS00945 or WP_000624372.1

6. N-Acetyl-beta-alanine amidohydrolase
   H2O + N-Acetyl-beta-alanine ⇌ Acetate + beta-alanine  (cytosol)
   Genes: WP_000271153.1 or WP_001301829.1 or BC48_RS04425

7. beta-Alanyl-CoA cmmonia-lyase
   beta-Alanyl-CoA ⇌ H+ + Ammonium + acryloyl-CoA(4-)  (cytosol)
   Genes: BC48_RS26705 or WP_001230096.1

8. Beta-Aminopropion Aldehyde:NAD+ Oxidoreductase
   beta-Aminopropion aldehyde + H2O + NAD+ → beta-alanine + 2 H+ + NADH  (cytosol)
   Genes: (WP_001301920.1 or WP_000115947.1 or WP_001075665.1 or WP_000048659.1 or WP_000153502.1) or BC48_RS11330
   MetaNetX MNXR95891

Genes: WP_001301920.1, WP_000115947.1, WP_001075665.1, WP_000048659.1, WP_000153502.1, BC48_RS11465, BC48_RS23295, WP_000799956.1, BC48_RS11330, 1005480.3.259.peg, BC48_RS26705, WP_001230096.1, WP_000444585.1, BC48_RS00945, WP_000624372.1, WP_000271153.1, WP_001301829.1, BC48_RS04425